Lysine biosynthesis in Erysipelotrichaceae bacterium 3 1 53 (metagenomic species pangenome msp_0278)
Subsystem of Gut microbiome atlas model msp_0278, a genome-scale metabolic model of Erysipelotrichaceae bacterium 3 1 53 (metagenomic species pangenome msp_0278). It holds 12 reactions.
The model file names no subsystems; reactions are grouped by the subsystem or pathway that their identifiers have in BiGG, VMH, KEGG or MetaCyc, so a group may be only a fragment of its pathway.

1. N6-Acetyl-LL-2,6-diaminoheptanedioate amidohydrolase, EC 3.5.1.47
   H2O + N-acetyl-LL-2,6-diaminopimelate -> Acetate + LL-2,6-Diaminopimelate  (cytosol)

2. N-Succinyl-LL-2,6-diaminoheptanedioate amidohydrolase, EC 3.5.1.18
   H2O + N-Succinyl-L-2,6-diaminopimelate <-> Succinate + LL-2,6-Diaminopimelate  (cytosol)

3. LL-2,6-Diaminoheptanedioate 2-epimerase, EC 5.1.1.7
   LL-2,6-Diaminopimelate <-> meso-2,6-Diaminopimelate  (cytosol)

4. UDP-N-acetylmuramoyl-L-alanyl-D-glutamate:meso-2,6-, EC 6.3.2.13
   ATP + meso-2,6-Diaminopimelate + UDP-N-acetylmuramoyl-L-alanyl-D-glutamate -> ADP + Phosphate + H+ + UDP-N-acetylmuramoyl-L-alanyl-D-gamma-glutamyl-meso-2-6-diaminopimelate  (cytosol)

5. UDP-N-acetylmuramoyl-L-alanyl-D-glutamyl-meso-2,6-, EC 6.3.2.10, 6.3.2.15
   ATP + Ala-Ala + UDP-N-acetylmuramoyl-L-alanyl-D-gamma-glutamyl-meso-2-6-diaminopimelate -> ADP + Phosphate + H+ + UDP-N-acetylmuramoyl-L-alanyl-D-glutamyl-6-carboxy-L-lysyl-D-alanyl- D-alanine  (cytosol)

6. LL-2,6-diaminoheptanedioate:2-oxoglutarate aminotransferase, EC 2.6.1.83
   2-Oxoglutarate + LL-2,6-Diaminopimelate -> H2O + L-Glutamate + H+ + tetrahydrodipicolinate  (cytosol)

7. Acetyl-L,L-diaminopimelate aminotransferase, EC 2.6.1.-
   2-Oxoglutarate + N-acetyl-LL-2,6-diaminopimelate <-> L-Glutamate + L-2-Acetamido-6-oxopimelate  (cytosol)

8. N-Succinyl-L-2,6-diaminoheptanedioate:2-ocoglytarate, EC 2.6.1.17
   2-Oxoglutarate + N-Succinyl-L-2,6-diaminopimelate <-> L-Glutamate + N-Succinyl-L-2-amino-6-oxopimelate  (cytosol)

9. Succinyl-CoA:2,3,4,5-tetrahydropyridine-2,6-dicarboxylate, EC 2.3.1.117
   CoA + N-Succinyl-L-2-amino-6-oxopimelate -> H2O + Succinyl-CoA + tetrahydrodipicolinate  (cytosol)

10. 2,3,4,5-Tetrahydrodipicolinate:NAD+ oxidoreductase, EC 1.3.1.26
   NAD + tetrahydrodipicolinate <-> NADH + H+ + Dihydrodipicolinate  (cytosol)

11. 2,3,4,5-Tetrahydrodipicolinate:NADP+ oxidoreductase, EC 1.3.1.26
   NADP + tetrahydrodipicolinate <-> NADPH + H+ + Dihydrodipicolinate  (cytosol)

12. Acetyl-CoA:L-2,3,4,5-tetrahydrodipicolinate N2-acetyltransferase, EC 2.3.1.89
   H2O + Acetyl-CoA + tetrahydrodipicolinate <-> CoA + L-2-Acetamido-6-oxopimelate  (cytosol)